GCA_000024265.1 (dienerlab/2026_strain_course): Reactions with no subsystem (part 1 of 2)
Organism: an organism or community that the file does not name
396 reactions and 93 genes.

1. ATP phosphohydrolase (polar-amino-acid-importing), EC 3.6.3.21
   H2O [cytosol] + ATP [cytosol] + L-Glutamate [extracellular space] => Phosphate [cytosol] + H+ [cytosol] + ADP [cytosol] + L-Glutamate [cytosol]
   Genes: CP001726_1_1131 or CP001726_1_244 or CP001726_1_663

2. GLUt2
   L-Glutamate [extracellular space] + H+ [extracellular space] <=> H+ [cytosol] + L-Glutamate [cytosol]
   Genes: CP001726_1_151

3. Na+/glutamate symport
   L-Glutamate [extracellular space] + Na+ [extracellular space] <=> L-Glutamate [cytosol] + Na+ [cytosol]
   Genes: CP001726_1_151

4. Bacterial Gram-positive biomass reaction
   36.5027 H2O + 0.00443444 TPP + 41.3099 ATP + 0.00443444 NADP + 0.00443444 NAD + 0.0434227 UTP + 0.131708 L-Methionine + 0.00443444 S-Adenosyl-L-methionine + 0.00443444 CoA + 0.302882 L-Glutamate + 0.302882 L-Glutamine + 0.310489 L-Alanine + 0.00729445 Fe2+ + 0.00443444 Heme + 0.065235 GTP + 0.172124 L-Aspartate + 0.475006 Glycine + 0.37563 L-Lysine + 0.172124 L-Asparagine + 0.00443444 Riboflavin + 0.224427 L-Arginine + 0.0401912 CTP + 0.25153 L-Serine + 0.063239 L-Tryptophan + 0.204457 L-Phenylalanine + 0.128855 L-Tyrosine + 0.216819 L-Threonine + 0.0660919 L-Cysteine + 0.00443444 FAD + 0.00443444 Tetrahydrofolate + 0.00443444 10-Formyltetrahydrofolate + 0.403208 L-Leucine + 0.0142772 dATP + 0.00443444 Putrescine + 0.0950963 L-Histidine + 0.357086 L-Valine + 0.0277901 dGTP + 0.0142772 TTP + 0.313818 L-Isoleucine + 0.0277901 dCTP + 0.00189232 Bactoprenyl diphosphate + 0.00443444 Pyridoxal phosphate + 0.00729445 Mn2+ + 0.00729445 Zn2+ + 0.186864 L-Proline + 0.00729445 Co2+ + 0.00729445 fe3 + 0.00443444 ACP + 0.00729445 Ca2+ + 0.00729445 Cu2+ + 0.00729445 K+ + 0.00729445 Sulfate + 0.00443444 GSH + 0.00443444 Menaquinone 8 + 0.00443444 2-Demethylmenaquinone 8 + 0.00729445 Mg + 0.00729445 Cl- + 0.00443444 Spermidine + 0.00443444 5-Methyltetrahydrofolate + 0.00443444 Calomide + 0.00443444 Siroheme + 0.00868943 Phosphatidylglycerol dioctadecanoyl + 0.00868943 Stearoylcardiolipin (B. subtilis) + 0.00868943 Diisoheptadecanoylphosphatidylglycerol + 0.00868943 Isoheptadecanoylcardiolipin (B. subtilis) + 0.00868943 Dianteisoheptadecanoylphosphatidylglycerol + 0.00868943 Anteisoheptadecanoylcardiolipin (B. subtilis) + 0.00868943 phosphatidylethanolamine dioctadecanoyl + 0.00868943 Dianteisoheptadecanoylphosphatidylethanolamine + 0.00868943 Diisoheptadecanoylphosphatidylethanolamine + 0.00189232 tcam + 0.00189232 Peptidoglycan polymer (n subunits) + 0.00189232 glycerol teichoic acid (n=45), linked, unsubstituted + 0.00189232 glycerol teichoic acid (n=45), linked, D-ala substituted + 0.00189232 glycerol teichoic acid (n=45), linked, glucose substituted + 0.00189232 Stearoyllipoteichoic acid (n=24), linked, unsubstituted + 0.00189232 Isoheptadecanoyllipoteichoic acid (n=24), linked, unsubstituted + 0.00189232 Anteisoheptadecanoyllipoteichoic acid (n=24), linked, unsubstituted + 0.00189232 Stearoyllipoteichoic acid (n=24), linked, glucose substituted + 0.00189232 Isoheptadecanoyllipoteichoic acid (n=24), linked, glucose substituted + 0.00189232 Anteisoheptadecanoyllipoteichoic acid (n=24), linked, glucose substituted + 0.00189232 Stearoyllipoteichoic acid (n=24), linked, N-acetyl-D-glucosamine + 0.00189232 Isoheptadecanoyllipoteichoic acid (n=24), linked, N-acetyl-D-glucosamine + 0.00189232 Anteisoheptadecanoyllipoteichoic acid (n=24), linked, N-acetyl-D-glucosamine + 0.00189232 Stearoyllipoteichoic acid (n=24), linked, D-alanine substituted + 0.00189232 Isoheptadecanoyllipoteichoic acid (n=24), linked, D-alanine substituted + 0.00189232 Anteisoheptadecanoyllipoteichoic acid (n=24), linked, D-alanine substituted => 0.285899 PPi + 41.2497 Phosphate + 41.257 H+ + 41.257 ADP + 0.00443444 apo-ACP + 0.00443444 Dimethylbenzimidazole + 0.00443444 Cobinamide + 0.00756929 Peptidoglycan polymer (n-1 subunits) + Biomass  (cytosol)

5. Nicotinate-nucleotide:dimethylbenzimidazole phospho-D-ribosyltransferase, EC 2.4.2.21
   Nicotinate ribonucleotide + Dimethylbenzimidazole <=> H+ + Niacin + alpha-Ribazole 5'-phosphate  (cytosol)

6. alpha-ribazole 5-phosphate phosphatase, EC 3.1.3.73
   H2O + alpha-Ribazole 5'-phosphate => Phosphate + alpha-Ribazole  (cytosol)

7. Adenosylcobalamin 5'-phosphate synthase, EC 2.7.8.26
   alpha-Ribazole + Adenosylcobinamide-GDP <=> H+ + GMP + Calomide  (cytosol)

8. ATP:GMP phosphotransferase, EC 2.7.4.8
   H+ + ATP + GMP <=> ADP + GDP  (cytosol)

9. Guanosine 5'-monophosphate phosphohydrolase, EC 3.1.3.5
   H2O + GMP => Phosphate + Guanosine  (cytosol)

10. Guanosine ion-coupled transport
   H+ [extracellular space] + Guanosine [extracellular space] <=> H+ [cytosol] + Guanosine [cytosol]
   Genes: CP001726_1_2518

11. transport of guanosine [extraorganism-cytosol](secondary symport)
   H+ [extracellular space] + Guanosine [periplasm] <=> H+ [cytosol] + Guanosine [cytosol]
   Genes: CP001726_1_2518

12. ATP:cobinamide Cobeta-adenosyltransferase, EC 2.5.1.17
   ATP + Cobinamide <=> Triphosphate + Adenosyl cobinamide  (cytosol)

13. Adenosyl cobinamide kinase, EC 2.7.1.156
   ATP + Adenosyl cobinamide => H+ + ADP + Adenosyl cobinamide phosphate  (cytosol)

14. Adenosyl cobinamide phosphate guanyltransferase, EC 2.7.7.62
   GTP + Adenosyl cobinamide phosphate <=> PPi + Adenosylcobinamide-GDP  (cytosol)

15. CoA:apo-[acyl-carrier-protein] pantetheinephosphotransferase, EC 2.7.8.7
   CoA + apo-ACP <=> H+ + ACP + Adenosine 3-5-bisphosphate  (cytosol)

16. Adenosine 3',5'-bisphosphate 3'-phosphohydrolase, EC 3.1.3.7
   H2O + Adenosine 3-5-bisphosphate => Phosphate + AMP  (cytosol)

17. glycerol-3-phosphate acyltransferase (C14:0), EC 2.3.1.15
   Glycerol-3-phosphate + Myristoyl-ACP <=> ACP + 1-tetradecanoyl-sn-glycerol 3-phosphate  (cytosol)

18. Teichoic acid (unsubstituted) export, EC 7.5.2.4
   Peptidoglycan polymer (n-1 subunits) + Prenol-45n teichoic acid <=> H+ + Undecaprenylphosphate + glycerol teichoic acid (n=45), linked, unsubstituted  (cytosol)

19. UDP-N-acetyl-D-glucosamine:undecaprenyl-phosphate N-acetyl-D-glucosamine phosphotransferase, EC 2.7.8.33
   UDP-N-acetylglucosamine + Undecaprenylphosphate <=> UMP + Undecaprenyl diphospho N-acetyl-glucosamine  (cytosol)

20. TECA4S
   H2O + 30 UDP-glucose + 30 UDP-N-acetyl-D-galactosamine <=> 30 H+ + 30 UDP + 30 UMP + tcam  (cytosol)

21. Uridine 5'-monophosphate phosphohydrolase, EC 3.1.3.5
   H2O + UMP => Phosphate + Uridine  (cytosol)

22. UDP-N-acetyl-D-mannosamine:N-acetyl-beta-D-glucosaminyldiphosphoundecaprenol beta-1,4-N-acetylmannosaminyltransferase, EC 2.4.1.187
   UDP-N-acetyl-D-mannosamine + Undecaprenyl diphospho N-acetyl-glucosamine <=> UDP + N-Acetyl-beta-D-mannosaminyl-1,4-N-acetyl-D- glucosaminyldiphosphoundecaprenol  (cytosol)

23. CDP-glycerol:poly(glycerophosphate) glycerophosphotransferase, EC 2.7.8.12
   45 CDPglycerol + N-Acetyl-beta-D-mannosaminyl-1,4-N-acetyl-D- glucosaminyldiphosphoundecaprenol <=> 45 H+ + 45 CMP + Prenol-45n teichoic acid  (cytosol)

24. D-alanine-poly(phosphoribitol) ligase, EC 6.1.1.13
   45 ATP + 45 D-Alanine + Prenol-45n teichoic acid => 45 PPi + 90 H+ + 45 AMP + Prenol-45n teichoic acid-alanine substituted  (cytosol)

25. Teichoic acid (D-alanine substituted) export, EC 7.5.2.4
   Peptidoglycan polymer (n-1 subunits) + Prenol-45n teichoic acid-alanine substituted <=> H+ + Undecaprenylphosphate + glycerol teichoic acid (n=45), linked, D-ala substituted  (cytosol)

26. Teichoic acid (glucose substituted) export, EC 7.5.2.4
   Peptidoglycan polymer (n-1 subunits) + Prenol-45n teichoic acid-glucose substituted <=> H+ + Undecaprenylphosphate + glycerol teichoic acid (n=45), linked, glucose substituted  (cytosol)

27. Poly(glycerol-phosphate) alpha-glucosyltransferase, EC 2.4.1.52
   45 UDP-glucose + Prenol-45n teichoic acid <=> 45 UDP + Prenol-45n teichoic acid-glucose substituted  (cytosol)

28. Peptidoglycan subunit synthesis
   Undecaprenyl-diphospho-N-acetylmuramoyl--N-acetylglucosamine-L-ala-D-glu-meso-2-6-diaminopimeloyl-D-ala-D-ala + Peptidoglycan polymer (n-1 subunits) <=> Bactoprenyl diphosphate + Peptidoglycan polymer (n subunits)  (cytosol)

29. L-Lysine:2-oxoglutarate 6-aminotransferase, EC 2.6.1.36
   2-Oxoglutarate + L-Lysine <=> L-Glutamate + 2-Aminoadipate 6-semialdehyde  (cytosol)

30. L-2-Aminoadipate:2-oxoglutarate aminotransferase, EC 2.6.1.39
   2-Oxoglutarate + L-2-Aminoadipate <=> L-Glutamate + 2-Oxoadipate  (cytosol)

31. 4-Aminobutanoate:2-oxoglutarate aminotransferase, EC 2.6.1.19
   2-Oxoglutarate + GABA <=> L-Glutamate + 4-Oxobutanoate  (cytosol)

32. beta-alanine:2-oxoglutarate aminotransferase, EC 2.6.1.19
   2-Oxoglutarate + beta-Alanine <=> L-Glutamate + 3-Oxopropanoate  (cytosol)

33. rxn04782, EC 4.2.1.155
   H+ + 3-Oxopropanoate => CO2 + Acetaldehyde  (cytosol)

34. acetaldehyde transport via diffusion (extracellular to periplasm)
   Acetaldehyde [cytosol] <=> Acetaldehyde [extracellular space]

35. rxn00544, EC 4.1.1.1
   TPP + Acetaldehyde <=> 2-Hydroxyethyl-ThPP  (cytosol)

36. 3-hydroxypropanoate:NAD+ oxidoreductase, EC 1.1.1.59
   NAD + Hydracrylic acid <=> H+ + NADH + 3-Oxopropanoate  (cytosol)

37. L-2-Aminoadipate-6-semialdehyde:NADP+ 6-oxidoreductase, EC 1.2.1.31
   H2O + NADP + 2-Aminoadipate 6-semialdehyde <=> 2 H+ + NADPH + L-2-Aminoadipate  (cytosol)

38. ABC-type manganese permease complex, EC 3.6.3.35, 3.A.1.15.-, 7.2.2.c
   H2O [cytosol] + ATP [cytosol] + Mn2+ [extracellular space] => Phosphate [cytosol] + H+ [cytosol] + ADP [cytosol] + Mn2+ [cytosol]
   Genes: CP001726_1_1396

39. ATP phosphohydrolase (polar-amino-acid-importing), EC 3.6.3.21
   H2O [cytosol] + ATP [cytosol] + L-Aspartate [extracellular space] => Phosphate [cytosol] + H+ [cytosol] + ADP [cytosol] + L-Aspartate [cytosol]
   Genes: CP001726_1_1131 or CP001726_1_244 or CP001726_1_663

40. Aspartate-H+ symport
   L-Aspartate [extracellular space] + H+ [extracellular space] <=> H+ [cytosol] + L-Aspartate [cytosol]
   Genes: CP001726_1_1471

41. choline transport via ABC system
   H2O [cytosol] + ATP [cytosol] + Choline [extracellular space] => Phosphate [cytosol] + H+ [cytosol] + ADP [cytosol] + Choline [cytosol]
   Genes: CP001726_1_84

42. nonpolar-amino-acid-transporting ATPase, EC 3.6.3.22
   H2O [cytosol] + ATP [cytosol] + L-Proline [extracellular space] => Phosphate [cytosol] + H+ [cytosol] + ADP [cytosol] + L-Proline [cytosol]

43. Na+/Proline-L symporter
   L-Proline [extracellular space] + Na+ [extracellular space] <=> L-Proline [cytosol] + Na+ [cytosol]
   Genes: CP001726_1_1156 or CP001726_1_1157 or CP001726_1_149 or CP001726_1_2132 or CP001726_1_355

44. L-proline transport in via proton symport
   L-Proline [extracellular space] + H+ [extracellular space] <=> H+ [cytosol] + L-Proline [cytosol]
   Genes: CP001726_1_1156 or CP001726_1_1157 or CP001726_1_149 or CP001726_1_2132 or CP001726_1_355

45. transport of l-proline [extraorganism-cytosol](secondary symport)
   H+ [extracellular space] + L-Proline [periplasm] <=> H+ [cytosol] + L-Proline [cytosol]
   Genes: CP001726_1_1156 or CP001726_1_1157 or CP001726_1_149 or CP001726_1_2132 or CP001726_1_355

46. proline oxidase, EC 1.5.1.2
   L-Proline + Ubiquinone-8 => H+ + 1-Pyrroline-5-carboxylate + Ubiquinol-8  (cytosol)

47. L-Proline:NAD+ 5-oxidoreductase, EC 1.5.1.2
   2 H+ + NADH + 1-Pyrroline-5-carboxylate => NAD + L-Proline  (cytosol)

48. nonpolar-amino-acid-transporting ATPase, EC 3.6.3.22
   H2O [cytosol] + ATP [cytosol] + L-Valine [extracellular space] => Phosphate [cytosol] + H+ [cytosol] + ADP [cytosol] + L-Valine [cytosol]
   Genes: CP001726_1_1131 or CP001726_1_244 or CP001726_1_663

49. L-valine transport in via sodium symport
   L-Valine [extracellular space] + Na+ [extracellular space] <=> L-Valine [cytosol] + Na+ [cytosol]
   Genes: CP001726_1_1447

50. L-valine transport in via proton symport
   L-Valine [extracellular space] + H+ [extracellular space] <=> H+ [cytosol] + L-Valine [cytosol]
   Genes: CP001726_1_1447

51. ATP phosphohydrolase (polar-amino-acid-importing), EC 3.6.3.21
   H2O [cytosol] + ATP [cytosol] + L-Threonine [extracellular space] => Phosphate [cytosol] + H+ [cytosol] + ADP [cytosol] + L-Threonine [cytosol]
   Genes: CP001726_1_1131 or CP001726_1_244 or CP001726_1_663

52. THRt2
   L-Threonine [extracellular space] + H+ [extracellular space] <=> H+ [cytosol] + L-Threonine [cytosol]

53. thiamine transport via ABC system, EC 7.6.2.p
   H2O [cytosol] + ATP [cytosol] + Thiamin [extracellular space] => Phosphate [cytosol] + H+ [cytosol] + ADP [cytosol] + Thiamin [cytosol]
   Genes: CP001726_1_1431 or CP001726_1_1491 or CP001726_1_2301 or CP001726_1_2316 or CP001726_1_314 or CP001726_1_328

54. ATP:thiamine diphosphotransferase, EC 2.7.6.2
   ATP + Thiamin => H+ + TPP + AMP  (cytosol)

55. ferrichrome transport via ABC system
   H2O [cytosol] + ATP [cytosol] + Ferrichrome [extracellular space] => Phosphate [cytosol] + H+ [cytosol] + ADP [cytosol] + Ferrichrome [cytosol]

56. Crotono-betaine ABC transport
   H2O [cytosol] + ATP [cytosol] + crotonobetaine [extracellular space] => Phosphate [cytosol] + H+ [cytosol] + ADP [cytosol] + crotonobetaine [cytosol]
   Genes: CP001726_1_1828

57. cronobetaine outward transport (H+ antiport)
   crotonobetaine [extracellular space] + H+ [extracellular space] <=> H+ [cytosol] + crotonobetaine [cytosol]
   Genes: CP001726_1_1828

58. ATP phosphohydrolase (ferric-ion-transporting), EC 3.6.3.30, 7.2.2.e
   H2O [cytosol] + ATP [cytosol] + fe3 [extracellular space] => Phosphate [cytosol] + H+ [cytosol] + ADP [cytosol] + fe3 [cytosol]
   Genes: CP001726_1_1265 or CP001726_1_145 or CP001726_1_1550 or CP001726_1_1572 or CP001726_1_569 or CP001726_1_699

59. Uracil permease, EC 2.A.40.-.-
   H+ [extracellular space] + Uracil [extracellular space] <=> H+ [cytosol] + Uracil [cytosol]
   Genes: CP001726_1_2323

60. transport of uracil [extraorganism-cytosol](secondary symport)
   H+ [extracellular space] + Uracil [periplasm] <=> H+ [cytosol] + Uracil [cytosol]
   Genes: CP001726_1_2323

61. 5,6-Dihydrouracil:NADP+ oxidoreductase, EC 1.3.1.2
   NADP + Hydrouracil <=> H+ + NADPH + Uracil  (cytosol)

62. Xanthine ion-coupled transport, EC 2.A.40.-.-
   H+ [extracellular space] + XAN [extracellular space] <=> H+ [cytosol] + XAN [cytosol]
   Genes: CP001726_1_2962

63. transport of xanthine [extraorganism-cytosol](secondary symport)
   H+ [extracellular space] + XAN [periplasm] <=> H+ [cytosol] + XAN [cytosol]
   Genes: CP001726_1_2962

64. phosphate Na+ symporter
   Phosphate [extracellular space] + 2 Na+ [extracellular space] <=> Phosphate [cytosol] + 2 Na+ [cytosol]

65. Transport of citrate, extracellular, EC 2.A.1.6.-
   3 H+ [extracellular space] + Citrate [extracellular space] <=> 3 H+ [cytosol] + Citrate [cytosol]
   Genes: CP001726_1_149 or CP001726_1_355

66. transport of citrate [extraorganism-cytosol](secondary symport)
   H+ [extracellular space] + Citrate [periplasm] <=> H+ [cytosol] + Citrate [cytosol]
   Genes: CP001726_1_149 or CP001726_1_355

67. Alanine-Sodium symporter
   Na+ [extracellular space] + L-Alanine [extracellular space] <=> L-Alanine [cytosol] + Na+ [cytosol]
   Genes: CP001726_1_1002 or CP001726_1_1016 or CP001726_1_1074 or CP001726_1_110 or CP001726_1_1789

68. L-alanine transport in via proton symport
   H+ [extracellular space] + L-Alanine [extracellular space] <=> H+ [cytosol] + L-Alanine [cytosol]
   Genes: CP001726_1_1002 or CP001726_1_1016 or CP001726_1_1074 or CP001726_1_110 or CP001726_1_1789

69. L-arginine:pyruvate aminotransferase, EC 2.6.1.84
   Pyruvate + L-Arginine <=> L-Alanine + 2-Oxo-5-guanidinopentanoate  (cytosol)

70. alpha-Aminopropiononitrile aminohydrolase, EC 3.5.5.1
   2 H2O + H+ + alpha-Aminopropiononitrile <=> NH3 + L-Alanine  (cytosol)

71. Biotin ABC transporter
   H2O [cytosol] + ATP [cytosol] + BIOT [extracellular space] => Phosphate [cytosol] + H+ [cytosol] + ADP [cytosol] + BIOT [cytosol]

72. Pantothenate reversible transport via proton symport
   H+ [extracellular space] + PAN [extracellular space] <=> H+ [cytosol] + PAN [cytosol]
   Genes: CP001726_1_1897

73. Pantothenate sodium symporter (periplasm)
   Na+ [extracellular space] + PAN [extracellular space] <=> PAN [cytosol] + Na+ [cytosol]
   Genes: CP001726_1_1897

74. Inorganic phosphate transporter, EC 2.A.20.-.-
   Phosphate [extracellular space] + 2 H+ [extracellular space] <=> Phosphate [cytosol] + 2 H+ [cytosol]

75. Ammonia transport via diffusion
   NH3 [extracellular space] <=> NH3 [cytosol]
   Genes: CP001726_1_2522

76. acetate reversible transport via proton symport, EC 2.A.1.13.-
   H+ [extracellular space] + Acetate [extracellular space] <=> H+ [cytosol] + Acetate [cytosol]
   Genes: CP001726_1_1156 or CP001726_1_149

77. Na+/Acetate symport (periplasm)
   Na+ [extracellular space] + Acetate [extracellular space] <=> Acetate [cytosol] + Na+ [cytosol]
   Genes: CP001726_1_1156 or CP001726_1_149

78. Transport of a-ketoglutarate, extracellular, EC 2.A.1.6.-
   2 H+ [extracellular space] + 2-Oxoglutarate [extracellular space] <=> 2 H+ [cytosol] + 2-Oxoglutarate [cytosol]
   Genes: CP001726_1_149 or CP001726_1_355

79. acetyl-CoA:2-oxoglutarate C-acetyltransferase (thioester-hydrolysing, carboxymethyl forming), EC 2.3.3.14
   H+ + CoA + Homocitrate <=> H2O + Acetyl-CoA + 2-Oxoglutarate  (cytosol)

80. acetyl-CoA:L-serine O-acetyltransferase, EC 2.3.1.30
   Acetyl-CoA + L-Serine => CoA + O-Acetyl-L-serine  (cytosol)

81. putrescine:2-oxoglutarate aminotransferase, EC 2.6.1.82
   2-Oxoglutarate + Putrescine => L-Glutamate + 4-Aminobutanal  (cytosol)

82. iron (II) transport via ABC system
   H2O [cytosol] + ATP [cytosol] + Fe2+ [extracellular space] => Phosphate [cytosol] + H+ [cytosol] + ADP [cytosol] + Fe2+ [cytosol]
   Genes: CP001726_1_1265 or CP001726_1_145 or CP001726_1_1550 or CP001726_1_1572 or CP001726_1_569 or CP001726_1_699

83. Proline-specific permease
   H+ [extracellular space] + GABA [extracellular space] <=> H+ [cytosol] + GABA [cytosol]
   Genes: CP001726_1_151

84. transport of 4-aminobutyrate [extraorganism-cytosol](secondary symport)
   H+ [extracellular space] + GABA [periplasm] <=> H+ [cytosol] + GABA [cytosol]
   Genes: CP001726_1_151

85. glycine transport in/out via proton symport, EC 2.A.3.1.-
   H+ [extracellular space] + Glycine [extracellular space] <=> H+ [cytosol] + Glycine [cytosol]
   Genes: CP001726_1_1002 or CP001726_1_1016 or CP001726_1_1074 or CP001726_1_110

86. glycine transport in via sodium symport (periplasm)
   Na+ [extracellular space] + Glycine [extracellular space] <=> Glycine [cytosol] + Na+ [cytosol]
   Genes: CP001726_1_1002 or CP001726_1_1016 or CP001726_1_1074 or CP001726_1_110

87. L-Serine:glyoxylate aminotransferase, EC 2.6.1.45
   Glyoxalate + L-Serine <=> Glycine + Hydroxypyruvate  (cytosol)

88. potassium irreversible transport via proton symporter, EC 2.A.37.-.-
   H+ [cytosol] + K+ [extracellular space] <=> H+ [extracellular space] + K+ [cytosol]
   Genes: CP001726_1_1157 or CP001726_1_1939 or CP001726_1_2769 or CP001726_1_2974

89. Na(+)-transporting ATPase, EC 3.6.3.7, 7.2.2.1, 7.2.2.3
   H2O [cytosol] + ATP [cytosol] + Na+ [cytosol] => Phosphate [cytosol] + H+ [cytosol] + ADP [cytosol] + Na+ [extracellular space]
   Genes: CP001726_1_1042 or CP001726_1_1044 or CP001726_1_1396 or CP001726_1_1801 or CP001726_1_2538

90. diphosphate transport in via ABC system
   H2O [cytosol] + ATP [cytosol] + PPi [extracellular space] => PPi [cytosol] + Phosphate [cytosol] + H+ [cytosol] + ADP [cytosol]
   Genes: CP001726_1_1801

91. L-rhamnose transport via proton symport
   H+ [extracellular space] + L-Rhamnose [extracellular space] <=> H+ [cytosol] + L-Rhamnose [cytosol]
   Genes: CP001726_1_1218 or CP001726_1_1219 or CP001726_1_2143

92. sulfate transport in via proton symport, EC 2.A.53.-.-
   2 H+ [extracellular space] + Sulfate [extracellular space] <=> 2 H+ [cytosol] + Sulfate [cytosol]

93. sulfate transport via sodium symport
   2 Na+ [extracellular space] + Sulfate [extracellular space] <=> 2 Na+ [cytosol] + Sulfate [cytosol]

94. L-tryptophan transport in via proton symport, EC 2.A.3.1.-
   H+ [extracellular space] + L-Tryptophan [extracellular space] <=> H+ [cytosol] + L-Tryptophan [cytosol]
   Genes: CP001726_1_1053

95. L-alanine transport via ABC system (periplasm), EC 3.6.3.22
   H2O [cytosol] + ATP [cytosol] + L-Alanine [extracellular space] => Phosphate [cytosol] + H+ [cytosol] + ADP [cytosol] + L-Alanine [cytosol]
   Genes: CP001726_1_1131 or CP001726_1_244 or CP001726_1_663

96. Mercury (Hg+2) ABC transporter (periplasm)
   H2O [cytosol] + ATP [cytosol] + Hg2+ [cytosol] => Phosphate [cytosol] + H+ [cytosol] + ADP [cytosol] + Hg2+ [extracellular space]
   Genes: CP001726_1_1541 or CP001726_1_1550 or CP001726_1_2300

97. K(+)-importing ATPase, EC 3.6.3.10, 3.6.3.12, 7.2.2.d
   H2O [cytosol] + ATP [cytosol] + K+ [extracellular space] => Phosphate [cytosol] + H+ [cytosol] + ADP [cytosol] + K+ [cytosol]
   Genes: CP001726_1_1396 or CP001726_1_2840 or CP001726_1_2841

98. Mg2+-importing ATPase, EC 3.6.3.2, 7.2.2.m
   H2O [cytosol] + ATP [cytosol] + Mg [extracellular space] => Phosphate [cytosol] + H+ [cytosol] + ADP [cytosol] + Mg [cytosol]
   Genes: CP001726_1_1396

99. Lead (Pb+2) ABC transporter
   H2O [cytosol] + ATP [cytosol] + Pb [cytosol] => Phosphate [cytosol] + H+ [cytosol] + ADP [cytosol] + Pb [extracellular space]
   Genes: CP001726_1_1541 or CP001726_1_1550 or CP001726_1_2300 or CP001726_1_569

100. H+/K+ gastric/non-gastric P-ATPase and ABC ATPase
   H2O [cytosol] + ATP [cytosol] + K+ [extracellular space] => Phosphate [cytosol] + ADP [cytosol] + H+ [extracellular space] + K+ [cytosol]
   Genes: CP001726_1_1396 or CP001726_1_2840 or CP001726_1_2841

101. Na+/K+-exchanging ATPase
   H2O [cytosol] + ATP [cytosol] + Na+ [cytosol] + K+ [extracellular space] => Phosphate [cytosol] + H+ [cytosol] + ADP [cytosol] + Na+ [extracellular space] + K+ [cytosol]
   Genes: CP001726_1_1396 or CP001726_1_2840 or CP001726_1_2841

102. potassium sodium antiporter
   Na+ [extracellular space] + K+ [cytosol] <=> Na+ [cytosol] + K+ [extracellular space]
   Genes: CP001726_1_1157 or CP001726_1_1939 or CP001726_1_2769 or CP001726_1_2974

103. CoA transporter
   CoA [extracellular space] <=> CoA [cytosol]

104. ATP phosphohydrolase (polar-amino-acid-importing), EC 3.6.3.21
   H2O [cytosol] + ATP [cytosol] + Glycine [extracellular space] => Phosphate [cytosol] + H+ [cytosol] + ADP [cytosol] + Glycine [cytosol]
   Genes: CP001726_1_84

105. ATP phosphohydrolase (polar-amino-acid-importing), EC 3.6.3.21
   H2O [cytosol] + ATP [cytosol] + L-Serine [extracellular space] => Phosphate [cytosol] + H+ [cytosol] + ADP [cytosol] + L-Serine [cytosol]
   Genes: CP001726_1_1131 or CP001726_1_244 or CP001726_1_663

106. Phosphatidylserine syntase (n-C18:0), EC 2.7.8.8
   L-Serine + CDP-1,2-dioctadecanoylglycerol => 2 H+ + CMP + phosphatidylserine dioctadecanoyl  (cytosol)

107. Phosphatidylserine decarboxylase (n-C18:0), EC 4.1.1.65
   2 H+ + phosphatidylserine dioctadecanoyl => CO2 + phosphatidylethanolamine dioctadecanoyl  (cytosol)

108. isoheptadecanoyl-CDPdiacylglycerol-serine O-phosphatidyltransferase, EC 2.7.8.8
   L-Serine + CDP-1,2-diisoheptadecanoylglycerol => 2 H+ + CMP + Diisoheptadecanoylphosphatidylserine  (cytosol)

109. isoheptadecanoyl-phosphatidylserine decarboxylase, EC 4.1.1.65
   2 H+ + Diisoheptadecanoylphosphatidylserine <=> CO2 + Diisoheptadecanoylphosphatidylethanolamine  (cytosol)

110. anteisoheptadecanoyl-CDPdiacylglycerol-serine O-phosphatidyltransferase, EC 2.7.8.8
   L-Serine + CDP-1,2-dianteisoheptadecanoylglycerol => 2 H+ + CMP + Dianteisoheptadecanoylphosphatidylserine  (cytosol)

111. anteisoheptadecanoyl-phosphatidylserine decarboxylase, EC 4.1.1.65
   2 H+ + Dianteisoheptadecanoylphosphatidylserine <=> CO2 + Dianteisoheptadecanoylphosphatidylethanolamine  (cytosol)

112. L-serine ammonia-lyase, EC 4.3.1.17
   L-Serine => Pyruvate + NH3  (cytosol)

113. ATP:pyruvate,water phosphotransferase, EC 2.7.9.2
   H2O + Pyruvate + ATP => Phosphate + 3 H+ + AMP + Phosphoenolpyruvate  (cytosol)

114. trehalose transport via PEP:Pyr PTS
   Phosphoenolpyruvate [cytosol] + TRHL [extracellular space] => Pyruvate [cytosol] + Trehalose 6-phosphate [cytosol]

115. pyruvate reversible transport via proton symport
   H+ [extracellular space] + Pyruvate [extracellular space] <=> H+ [cytosol] + Pyruvate [cytosol]

116. 2-dehydro-3-deoxy-L-pentonate glycolaldehyde-lyase (pyruvate-forming), EC 4.1.2.28
   2-Dehydro-3-deoxy-L-pentonate <=> Pyruvate + Glycolaldehyde  (cytosol)

117. (R)-Lactate:NAD+ oxidoreductase, EC 1.1.1.28
   NAD + D-Lactate <=> H+ + Pyruvate + NADH  (cytosol)

118. N-Acetylneuraminate pyruvate-lyase (N-acetyl-D-mannosamine-forming), EC 4.1.3.3
   Neu5Ac <=> Pyruvate + N-Acetyl-D-mannosamine  (cytosol)

119. ATP:N-acyl-D-mannosamine 6-phosphotransferase, EC 2.7.1.60
   ATP + N-Acetyl-D-mannosamine => H+ + ADP + N-Acetylmannosamine 6-phosphate  (cytosol)

120. Phosphoenolpyruvate:glycerone phosphotransferase, EC 2.7.1.121
   Phosphoenolpyruvate + Glycerone => Pyruvate + Glycerone-phosphate  (cytosol)

121. L-serine via sodium symport (periplasm)
   Na+ [extracellular space] + L-Serine [extracellular space] <=> L-Serine [cytosol] + Na+ [cytosol]

122. phosphate ABC transporter permease protein
   PPi [cytosol] + 3 H+ [cytosol] => 3 H+ [extracellular space] + PPi [extracellular space]
   Genes: CP001726_1_1801

123. transport of fumarate [extraorganism-cytosol](secondary symport)
   H+ [extracellular space] + Fumarate [periplasm] <=> H+ [cytosol] + Fumarate [cytosol]
   Genes: CP001726_1_1471

124. Transport of dicarboxylates, extracellular, EC 2.A.56.-.-
   2 H+ [extracellular space] + Fumarate [extracellular space] <=> 2 H+ [cytosol] + Fumarate [cytosol]
   Genes: CP001726_1_1471

125. FUMt3
   Fumarate [cytosol] + H+ [extracellular space] => H+ [cytosol] + Fumarate [extracellular space]
   Genes: CP001726_1_1471

126. transport of no3- [extraorganism-cytosol](secondary symport)
   H+ [extracellular space] + Nitrate [periplasm] <=> H+ [cytosol] + Nitrate [cytosol]

127. nitrate transport in via proton symport
   Nitrate [extracellular space] + H+ [extracellular space] <=> H+ [cytosol] + Nitrate [cytosol]

128. NO3t3
   Nitrate [cytosol] + H+ [extracellular space] => H+ [cytosol] + Nitrate [extracellular space]

129. nitrate-transporting ATPase, EC 3.6.3.26, 7.3.2.e
   H2O [cytosol] + ATP [cytosol] + Nitrate [extracellular space] => Phosphate [cytosol] + H+ [cytosol] + ADP [cytosol] + Nitrate [cytosol]
   Genes: CP001726_1_1735 or CP001726_1_2854

130. nitrite:NADP+ oxidoreductase, EC 1.7.1.3
   H+ + NADPH + Nitrate => H2O + NADP + Nitrite  (cytosol)

131. ammonia:ferricytochrome-c oxidoreductase, EC 1.7.2.2
   8 H+ + Nitrite + 6 Cytochrome c2+ => 2 H2O + NH3 + 6 Cytochrome c3+  (cytosol)

132. cytochrome-c reductase (ubiquinol8: 4 protons translocated), EC 7.1.1.8
   Ubiquinol-8 [cytosol] + 2 Cytochrome c3+ [cytosol] => 2 H+ [extracellular space] + Ubiquinone-8 [cytosol] + 2 Cytochrome c2+ [cytosol]

133. nitrite transport in via proton symport, reversible
   H+ [extracellular space] + Nitrite [extracellular space] <=> H+ [cytosol] + Nitrite [cytosol]

134. Taurine transport via proton symport
   H+ [extracellular space] + Taurine [extracellular space] <=> H+ [cytosol] + Taurine [cytosol]
   Genes: CP001726_1_1156 or CP001726_1_149 or CP001726_1_355

135. D-Arabinose transport via proton symport
   H+ [extracellular space] + D-Arabinose [extracellular space] <=> H+ [cytosol] + D-Arabinose [cytosol]
   Genes: CP001726_1_149 or CP001726_1_2298 or CP001726_1_355

136. Agmatine transport via proton antiport
   Agmatine [cytosol] + 2 H+ [extracellular space] => 2 H+ [cytosol] + Agmatine [extracellular space]
   Genes: CP001726_1_2186 or CP001726_1_671 or CP001726_1_677

137. Taurcholate via ABC system (vacuolar)
   H2O [cytosol] + ATP [cytosol] + Taurocholate [extracellular space] => Phosphate [cytosol] + H+ [cytosol] + ADP [cytosol] + Taurocholate [cytosol]
   Genes: CP001726_1_342

138. NADH-Ubiquinone Oxidoreductase (Na+ translocating)
   H+ [cytosol] + NADH [cytosol] + 2 Na+ [cytosol] + Ubiquinone-8 [cytosol] => NAD [cytosol] + 2 Na+ [extracellular space] + Ubiquinol-8 [cytosol]
   Genes: CP001726_1_1002 or CP001726_1_1016 or CP001726_1_1074 or CP001726_1_110 or CP001726_1_1156 or CP001726_1_1157 or CP001726_1_1296 or CP001726_1_1447 or CP001726_1_149 or CP001726_1_1939 or CP001726_1_2132 or CP001726_1_2769 or CP001726_1_2974 or CP001726_1_355 or CP001726_1_71

139. D-mannose transport via ABC system
   H2O [cytosol] + ATP [cytosol] + D-Mannose [extracellular space] => Phosphate [cytosol] + H+ [cytosol] + ADP [cytosol] + D-Mannose [cytosol]
   Genes: CP001726_1_2143

140. folate ABC transporter
   H2O [cytosol] + ATP [cytosol] + Folate [extracellular space] => Phosphate [cytosol] + H+ [cytosol] + ADP [cytosol] + Folate [cytosol]
   Genes: CP001726_1_998 or CP001726_1_999

141. 5,6,7,8-tetrahydrofolate:NADP+ oxidoreductase, EC 1.5.1.3
   2 H+ + 2 NADPH + Folate => 2 NADP + Tetrahydrofolate  (cytosol)

142. 10-Formyltetrahydrofolate:5'-phosphoribosylglycinamide formyltransferase, EC 2.1.2.2
   10-Formyltetrahydrofolate + GAR <=> H+ + Tetrahydrofolate + N-Formyl-GAR  (cytosol)

143. 5,6,7,8-Tetrahydrofolate:NADP+ oxidoreductase, EC 1.5.1.3
   NADP + Tetrahydrofolate <=> H+ + NADPH + Dihydrofolate  (cytosol)

144. 5'-Phosphoribosylformylglycinamide:L-glutamine amido-ligase (ADP-forming), EC 6.3.5.3
   H2O + ATP + L-Glutamine + N-Formyl-GAR => Phosphate + H+ + ADP + L-Glutamate + 5'-Phosphoribosylformylglycinamidine  (cytosol)

145. H2Ot5
   H2O [extracellular space] <=> H2O [cytosol]

146. CO2 transporter via diffusion
   CO2 [extracellular space] <=> CO2 [cytosol]

147. O2 transport via diffusion
   O2 [extracellular space] <=> O2 [cytosol]

148. 5-Methylthio-D-ribose transport in/out via proton symport
   H+ [extracellular space] + 5-Methylthio-D-ribose [extracellular space] <=> H+ [cytosol] + 5-Methylthio-D-ribose [cytosol]

149. propionate transp or t in via proton symp or t, EC 2.A.20.-.-
   H+ [extracellular space] + Propionate [extracellular space] <=> H+ [cytosol] + Propionate [cytosol]

150. Urea transport via facilitate diffusion
   Urea [extracellular space] <=> Urea [cytosol]

151. (R)-Propane-1,2-diol transport via diffusion (extracellular to periplasm)
   (R)-1,2-Propanediol [cytosol] <=> (R)-1,2-Propanediol [extracellular space]

152. (S)-Propane-1,2-diol transport via diffusion (extracellular to periplasm)
   1,2-Propanediol [cytosol] <=> 1,2-Propanediol [extracellular space]

153. Cyanide transport via diffusion (extracellular to periplasm)
   HCN [cytosol] <=> HCN [extracellular space]

154. Dimethyl sulfoxide transport via diffusion (extracellular to periplasm)
   DMSO [cytosol] <=> DMSO [extracellular space]

155. Dimethyl sulfide transport via diffusion (extracellular to periplasm)
   Methyl sulfide [cytosol] <=> Methyl sulfide [extracellular space]

156. ethanol transport via diffusion (extracellular to periplasm)
   Ethanol [cytosol] <=> Ethanol [extracellular space]

157. Glyceraldehyde transport via diffusion (extracellular to periplasm)
   D-Glyceraldehyde [cytosol] <=> D-Glyceraldehyde [extracellular space]

158. hydrogen peroxide transport via diffusion (external)
   H2O2 [cytosol] <=> H2O2 [extracellular space]

159. h2s transport (periplasm)
   H+ [cytosol] + H2S [cytosol] <=> H+ [extracellular space] + H2S [extracellular space]

160. hydrogen transport via diffusion (extracellular to periplasm)
   H2 [cytosol] <=> H2 [extracellular space]

161. Indole transport via diffusion (extracellular to periplasm)
   indol [cytosol] <=> indol [extracellular space]

162. molybdate transport via diffusion (extracellular to periplasm)
   Molybdate [cytosol] <=> Molybdate [extracellular space]

163. nitrious oxide transport via diffusion (extracellular to periplasm)
   Nitrous oxide [cytosol] <=> Nitrous oxide [extracellular space]

164. nitric oxide transport via diffusion (extracellular to periplasm)
   NO [cytosol] <=> NO [extracellular space]

165. propanal transport via diffusion (extracellular to periplasm)
   Propanal [cytosol] <=> Propanal [extracellular space]

166. Trimethylamine N-oxide transport via diffusion (extracellular to periplasm)
   (CH3)3NO [cytosol] <=> (CH3)3NO [extracellular space]

167. Methanethiol Transport
   MTTL [extracellular space] <=> MTTL [cytosol]

168. Methane Transport
   Methane [extracellular space] <=> Methane [cytosol]

169. CO transporter via diffusion
   H+ [extracellular space] + CO [cytosol] <=> H+ [cytosol] + CO [extracellular space]

170. Methanol diffusion
   Methanol [extracellular space] <=> Methanol [cytosol]

171. methanol:NAD+ oxidoreductase, EC 1.1.1.244
   NAD + Methanol <=> H+ + NADH + Formaldehyde  (cytosol)

172. formaldehyde transport via diffusion (extracellular to periplasm)
   Formaldehyde [cytosol] <=> Formaldehyde [extracellular space]

173. Nitrogen exchange, diffusion
   N2 [extracellular space] <=> N2 [cytosol]

174. Ex16
   hn [extracellular space] <=> hn [cytosol]

175. TrnRxn_cpd03662
   n-Butanol [cytosol] <=> n-Butanol [extracellular space]

176. Acetone diffusion
   Acetone [cytosol] <=> Acetone [extracellular space]

177. rxn90023_c0
   1,3-Propanediol [cytosol] <=> 1,3-Propanediol [extracellular space]

178. skatole diffusion
   Skatole [extracellular space] <=> Skatole [cytosol]

179. Butyrate transport via proton symport, reversible
   H+ [extracellular space] + Butyrate [extracellular space] <=> H+ [cytosol] + Butyrate [cytosol]

180. carbonate hydro-lyase (carbon-dioxide-forming), EC 4.2.1.1
   H+ + H2CO3 <=> H2O + CO2  (cytosol)

181. alpha-D-Glucose 1-phosphate 1,6-phosphomutase, EC 5.4.2.2
   Glucose-1-phosphate <=> D-glucose-6-phosphate  (cytosol)

182. 4-methyl-2-oxopentanoate:NAD+ oxidoreductase (CoA-mehtylpropanoylating), EC 1.2.1.25
   NAD + CoA + 4MOP => CO2 + NADH + Isovaleryl-CoA  (cytosol)

183. b-ketoacyl synthetase (Iso-C17:0)
   17 H+ + 6 Malonyl-CoA + 12 NADPH + Isovaleryl-CoA => 5 H2O + 6 CO2 + 12 NADP + 7 CoA + fa11  (cytosol)

184. Dimethylallyl-diphosphate:isopentenyl-diphosphate, EC 2.5.1.1
   Isopentenyldiphosphate + DMAPP <=> PPi + H+ + Geranyldiphosphate  (cytosol)

185. Geranyl-diphosphate:isopentenyl-diphosphate geranyltrans-transferase, EC 2.5.1.10
   Isopentenyldiphosphate + Geranyldiphosphate => PPi + H+ + Farnesyldiphosphate  (cytosol)

186. (2E,6E)-farnesyl-diphosphate:isopentenyl-diphosphate farnesyltranstransferase (adding 5 isopentenyl units), EC 2.5.1.90
   5 Isopentenyldiphosphate + Farnesyldiphosphate => 5 PPi + 5 H+ + Farnesylfarnesylgeraniol  (cytosol)

187. 1,4-dihydroxy-2-naphthoate octaprenyltransferase, EC 2.5.1.74
   1-4-Dihydroxy-2-naphthoate + Farnesylfarnesylgeraniol => PPi + CO2 + 2-Demethylmenaquinol 8  (cytosol)

188. S-adenosylmethione:2-demthylmenaquinole methyltransferase (menaquinone 8), EC 2.1.1.163
   S-Adenosyl-L-methionine + 2-Demethylmenaquinol 8 => H+ + S-Adenosyl-homocysteine + Menaquinol 8  (cytosol)

189. Guanine aminohydrolase, EC 3.5.4.3
   H2O + H+ + Guanine => NH3 + XAN  (cytosol)

190. ATP:dTMP phosphotransferase, EC 2.7.4.12, 2.7.4.13, 2.7.4.9
   H+ + ATP + dTMP <=> ADP + dTDP  (cytosol)

191. ATP:pantetheine-4'-phosphate adenylyltransferase, EC 2.7.7.3
   ATP + Phosphopantetheine <=> PPi + Dephospho-CoA  (cytosol)

192. ATP:dephospho-CoA 3'-phosphotransferase, EC 2.7.1.24
   ATP + Dephospho-CoA => H+ + ADP + CoA  (cytosol)

193. 3-Indoleacetonitrile aminohydrolase, EC 3.5.5.1
   2 H2O + 3-Indoleacetonitrile => NH3 + Indoleacetate  (cytosol)

194. (S)-3-methyl-2-oxopentanoate:NAD+ 2-oxidoreductase (CoA-methylbutanoylating), EC 1.2.1.25
   NAD + CoA + 3MOP => CO2 + NADH + 2-Methylbutyryl-CoA  (cytosol)

195. b-ketoacyl synthetase (Anteiso-C17:0)
   17 H+ + 6 Malonyl-CoA + 12 NADPH + 2-Methylbutyryl-CoA => 5 H2O + 6 CO2 + 12 NADP + 7 CoA + fa12  (cytosol)

196. O-Succinylbenzoate:CoA ligase (AMP-forming), EC 6.2.1.26
   ATP + CoA + Succinylbenzoate => PPi + H+ + AMP + Succinylbenzoyl-CoA  (cytosol)

197. CTP: 2-C-Methyl-D-erythritol 4-phosphate cytidylyltransferase, EC 2.7.7.60
   CTP + 2-C-methyl-D-erythritol4-phosphate <=> PPi + 4--cytidine5-diphospho-2-C-methyl-D-erythritol  (cytosol)

198. ATP:4-(Cytidine 5'-diphospho)-2-C-methyl-D-erythritol 2-phosphotransferase, EC 2.7.1.148
   ATP + 4--cytidine5-diphospho-2-C-methyl-D-erythritol => H+ + ADP + 2-phospho-4--cytidine5-diphospho-2-C-methyl-D-erythritol  (cytosol)

199. 2-Phospho-4-(cytidine 5'-diphospho)-2-C-methyl-D-erythritol CMP-lyase (cyclizing), EC 4.6.1.12
   2-phospho-4--cytidine5-diphospho-2-C-methyl-D-erythritol => CMP + 2-C-methyl-D-erythritol2-4-cyclodiphosphate  (cytosol)